One subsystem of 1752-0509-4-140-s5 (pvilaca/metabolicmodels), a genome-scale metabolic model of Mus musculus: 11 reactions and 20 genes.

reaction | equation | compartment | EC | gene rule | PMID
3-hydroxyisobutyryl-CoA hydrolase | 3-Hydroxypropionyl-CoA + H2O => 3-Hydroxypropanoate + CoA + H+ | cytosol | 3.1.2.4 | (Hibch) or (Hibch) | -
Aspartate 1-decarboxylase | asp-L(c) + H+ => ala-B(c) + CO2 | cytosol | 4.1.1.11, 4.1.1.15 | (Gad1) or (Gad1) | -
Beta-Aminopropion aldehyde:NAD+ oxidoreductase (m) | Beta-Aminopropion aldehyde + H2O + NAD+ => ala-B(m) + 2 H+ + NADH | mitochondrion | - | (Aldh4a1) or (Aldh2) or (Aldh4a1) or (Aldh1b1) | -
3-Aminopropanoate:2-oxoglutarate aminotransferase (m) | 2-Oxoglutarate + ala-B(m) <=> glu-L(m) + Malonate semialdehyde | mitochondrion | 2.6.1.19, 2.6.1.55 | (Abat) or (Abat) | -
Nalpha-(beta-alanyl)-L-histidine hydrolase IR | L-Carnosine + H2O => ala-B(c) + his-L(c) | cytosol | - | Cndp1 | -
3-Hydroxypropionyl-CoA hydro-lyase, mitochondria | H2O + Propenoyl-CoA => 3-Hydroxypropionyl-CoA | mitochondrion | 4.2.1.116, 4.2.1.17 | (Echs1) or (Hadha) and (Hadhb) or (Auh) | -
Propenoyl-CoA hydrolase (x) | H2O + Propenoyl-CoA => 3-Hydroxypropionyl-CoA | peroxisome | 4.2.1.116, 4.2.1.17 | Ehhadh | -
Spermidine:(acceptor) oxidoreductase | H2O + O2 + Spermidine => 1 3 Diaminopropane C3H12N2 + 4-Aminobutanal + Hydrogen peroxide | cytosol | - | - | -
1,3-Diaminopropane:oxygen oxidoreductase (deaminating) | 1 3 Diaminopropane C3H12N2 + H2O + O2 => Beta-Aminopropion aldehyde + Hydrogen peroxide + Ammonium | cytosol | - | (Aoc3) or (Aoc1) or (Aoc2) or (Aoc2) | -
Beta-Aminopropion aldehyde NAD+ oxidoreductase | Beta-Aminopropion aldehyde + H2O + NAD+ => ala-B(c) + 2 H+ + NADH | cytosol | - | (Aldh1a2) or (Aldh7a1) or (Aldh1a1) or (Aldh3a2) or (Aldh1a2) or (Aldh9a1) or (Aldh1a2) | -
Aminobutyraldehyde dehydrogenase | 4-Aminobutanal + H2O + NAD+ => 4-Aminobutanoate + 2 H+ + NADH | cytosol | 1.2.1.-, 1.2.1.19, 1.2.1.3 | Aldh9a1 | -

Genes: Aoc3, Aoc1, Aoc2, Hibch, Aldh9a1, Abat, Gad1, Aldh1a2, Aldh7a1, Aldh1a1, Aldh3a2, Aldh4a1, Aldh2, Aldh1b1, Cndp1, Echs1, Hadha, Hadhb, Auh, Ehhadh

Subsystem: beta-Alanine metabolism